PS_prokka_gapfilled_D-Glucose (NJPBioInfoProjects/bf768_final_project_psimiae_database): Cysteine and methionine metabolism
Organism: an organism or community that the file does not name
4 reactions and 1 gene.
The model file names no subsystems; reactions are grouped by the subsystem or pathway that their identifiers have in BiGG, VMH, KEGG or MetaCyc, so a group may be only a fragment of its pathway.

1. 2-hydroxy-5-(methylthio)-3-oxopent-1-enyl phosphate phosphohydrolase (rxn05106_c0), EC 3.1.3.77, 3.1.3.87
   H2O + 2-Hydroxy-3-keto-5-methylthiopentenyl-1-phosphate => Phosphate + 1,2-dihydroxy-3-keto-5-methylthiopentene  (cytosol)
   Genes: FLODKKNE_01098

2. L-Cysteine hydrogen-sulfide-lyase (deaminating; pyruvate-forming) (rxn00566_c0), EC 4.4.1.8, 4.1.99.1, 4.4.1.28, 4.4.1.1
   H+ + NH3 + Pyruvate + H2S => H2O + L-Cysteine  (cytosol)

3. 5-Methyltetrahydropteroyltri-L-glutamate:L-homocysteine S-methyltransferase (rxn03052_c0), EC 2.1.1.14
   5-Methyltetrahydropteroyltri-L-glutamate + Homocysteine => L-Methionine + Tetrahydropteroyltri-L-glutamate  (cytosol)

4. ATP:L-methionine S-adenosyltransferase (rxn00126_c0), EC 2.5.1.6
   H2O + ATP + L-Methionine => Phosphate + S-Adenosyl-L-methionine + PPi + H+  (cytosol)